benzoyl-CoA biosynthesis in an organism or community that the file does not name
Subsystem of GCA_003086385 (mjrimon/Sulfolobus-panGEM), a genome-scale metabolic model of an organism or community that the file does not name. It holds 41 reactions and 2 genes.
The model file names no subsystems; reactions are grouped by the subsystem or pathway that their identifiers have in BiGG, VMH, KEGG or MetaCyc, so a group may be only a fragment of its pathway.

reaction | equation | compartment | EC | gene rule | PMID
rxn01451_c0: (S)-3-Hydroxybutanoyl-CoA:NAD+ oxidoreductase | NAD + (S)-3-Hydroxybutyryl-CoA ⇌ H+ + NADH + Acetoacetyl-CoA | cytosol | 1.1.1.35 | gp_WP_011278437_1 | -
rxn02181_c0: 3-Hydroxypropionyl-CoA hydro-lyase | 3-Hydroxypropanoyl-CoA ⇌ H2O + Acrylyl-CoA | cytosol | 4.2.1.116 | gp_WP_011278446_1 and gp_WP_011278437_1 | -
rxn02888_c0: 3-Hydroxyisopentyl-CoA hydro-lyase | 3-Hydroxyisovaleryl-CoA ⇌ H+ + H2O + Dimethylacryloyl-CoA | cytosol | 4.2.1.17 | gp_WP_011278446_1 and gp_WP_011278437_1 | -
rxn02911_c0: (S)-3-Hydroxydodecanoyl-CoA hydro-lyase | (S)-3-Hydroxydodecanoyl-CoA ⇌ H2O + (2E)-Dodecenoyl-CoA | cytosol | 4.2.1.74 | gp_WP_011278446_1 and gp_WP_011278437_1 | -
rxn02934_c0: (2S,3S)-3-Hydroxy-2-methylbutanoyl-CoA hydro-liase | 2-methyl-3-hydroxy-butyryl-CoA ⇌ H2O + Tiglyl-CoA | cytosol | 4.2.1.17 | gp_WP_011278446_1 and gp_WP_011278437_1 | -
rxn13450_c0: Enoyl-CoA-hydratase-1 | H+ + H2O + Tiglyl-CoA ⇌ 3-Hydroxy-2-methyl-butyryl-CoA | cytosol | 4.2.1.17 | gp_WP_011278446_1 and gp_WP_011278437_1 | -
rxn02949_c0: (S)-3-Hydroxyisobutyryl-CoA hydro-lyase | H2O + Methacrylyl-CoA ⇌ (S)-3-Hydroxyisobutyryl-CoA | cytosol | 4.2.1.17 | gp_WP_011278446_1 and gp_WP_011278437_1 | -
rxn03239_c0: (S)-3-Hydroxyhexadecanoyl-CoA:NAD+ oxidoreductase | NAD + (S)-3-Hydroxyhexadecanoyl-CoA ⇌ H+ + NADH + 3-Oxopalmitoyl-CoA | cytosol | 1.1.1.35 | gp_WP_011278437_1 | -
rxn03240_c0: (S)-3-Hydroxyhexadecanoyl-CoA hydro-lyase | (S)-3-Hydroxyhexadecanoyl-CoA ⇌ H2O + (2E)-Hexadecenoyl-CoA | cytosol | 4.2.1.74 | gp_WP_011278446_1 and gp_WP_011278437_1 | -
rxn03242_c0: (S)-3-Hydroxydodecanoyl-CoA:NAD+ oxidoreductase | NAD + (S)-3-Hydroxydodecanoyl-CoA ⇌ H+ + NADH + 3-Oxododecanoyl-CoA | cytosol | 1.1.1.35 | gp_WP_011278437_1 | -
rxn03244_c0: (S)-Hydroxydecanoyl-CoA:NAD+ oxidoreductase | NAD + (S)-Hydroxydecanoyl-CoA ⇌ H+ + NADH + 3-Oxodecanoyl-CoA | cytosol | 1.1.1.35 | gp_WP_011278437_1 | -
rxn03245_c0: (S)-Hydroxydecanoyl-CoA hydro-lyase | (S)-Hydroxydecanoyl-CoA ⇌ H2O + (2E)-Decenoyl-CoA | cytosol | 4.2.1.74 | gp_WP_011278446_1 and gp_WP_011278437_1 | -
rxn03246_c0: (S)-Hydroxyoctanoyl-CoA:NAD+ oxidoreductase | NAD + (S)-Hydroxyoctanoyl-CoA ⇌ H+ + NADH + 3-Oxooctanoyl-CoA | cytosol | 1.1.1.35 | gp_WP_011278437_1 | -
rxn03247_c0: (S)-Hydroxyoctanoyl-CoA hydro-lyase | (S)-Hydroxyoctanoyl-CoA ⇌ H2O + (2E)-Octenoyl-CoA | cytosol | 4.2.1.74 | gp_WP_011278446_1 and gp_WP_011278437_1 | -
rxn03249_c0: (S)-Hydroxyhexanoyl-CoA:NAD+ oxidoreductase | NAD + (S)-Hydroxyhexanoyl-CoA ⇌ H+ + NADH + 3-Oxohexanoyl-CoA | cytosol | 1.1.1.35 | gp_WP_011278437_1 | -
rxn03250_c0: (S)-Hydroxyhexanoyl-CoA hydro-lyase | (S)-Hydroxyhexanoyl-CoA ⇌ H2O + (2E)-Hexenoyl-CoA | cytosol | 4.2.1.74 | gp_WP_011278446_1 and gp_WP_011278437_1 | -
rxn03287_c0: 3alpha,7alpha,24-trihydroxy-5beta-cholestanoyl-CoA:NAD+ oxidoreductase | NAD + 3alpha,7alpha,24-Trihydroxy-5beta-cholestanoyl-CoA ⇌ H+ + NADH + 3alpha,7alpha-Dihydroxy-5beta-24-oxocholestanoyl-CoA | cytosol | 1.1.1.35 | gp_WP_011278437_1 | -
rxn03289_c0: 3alpha,7alpha,12alpha,24-tetrahydroxy-5beta-cholestanoyl-CoA:NAD+ oxidoreductase | NAD + 3alpha,7alpha,12alpha,24-Tetrahydroxy-5beta-cholestanoyl-CoA ⇌ H+ + NADH + 3alpha,7alpha,12alpha-Trihydroxy-5beta-24-oxocholestanoyl-CoA | cytosol | 1.1.1.35 | gp_WP_011278437_1 | -
rxn15495_c0: 3alpha,7alpha,12alpha,24-tetrahydroxy-5beta-cholestanoyl-CoA:NAD+ oxidoreductase | NAD + (24R,25R)-3alpha,7alpha,12alpha,24-Tetrahydroxy-5beta-cholestan-26- oyl-CoA ⇌ H+ + NADH + 3alpha,7alpha,12alpha-Trihydroxy-5beta-24-oxocholestanoyl-CoA | cytosol | 1.1.1.35 | gp_WP_011278437_1 | -
rxn03860_c0: (3S)-3-Hydroxyacyl-CoA:NAD+ oxidoreductase | NAD + (Hydroxymethylphenyl)succinyl-CoA ⇌ H+ + NADH + Benzoylsuccinyl-CoA | cytosol | 1.1.1.35 | gp_WP_011278437_1 | -
rxn04274_c0: cis-2-Methyl-5-isopropylhexa-2,5-dienoyl-CoA hydro-lyase | H2O + cis-2-Methyl-5-isopropylhexa-2,5-dienoyl-CoA ⇌ 3-Hydroxy-2,6-dimethyl-5-methylene-heptanoyl-CoA | cytosol | 4.2.1.17 | gp_WP_011278446_1 and gp_WP_011278437_1 | -
rxn04275_c0: trans-2-Methyl-5-isopropylhexa-2,5-dienoyl-CoA hydro-lyase | H2O + trans-2-Methyl-5-isopropylhexa-2,5-dienoyl-CoA ⇌ 3-Hydroxy-2,6-dimethyl-5-methylene-heptanoyl-CoA | cytosol | 4.2.1.17 | gp_WP_011278446_1 and gp_WP_011278437_1 | -
rxn04750_c0: (S)-3-hydroxyacyl-CoA:NAD+ oxidoreductase | H+ + NADH + 3-Oxoadipyl-CoA → NAD + (3S)-3-Hydroxyadipyl-CoA | cytosol | 1.1.1.35 | gp_WP_011278437_1 | -
rxn04751_c0: (3S)-3-hydroxyacyl-CoA hydro-lyase | H2O + 5-Carboxy-2-pentenoyl-CoA ⇌ H+ + (3S)-3-Hydroxyadipyl-CoA | cytosol | 4.2.1.17 | gp_WP_011278446_1 and gp_WP_011278437_1 | -
rxn06037_c0: (3S)-3-Hydroxyacyl-CoA:NAD+ oxidoreductase | NAD + (S)-3-Hydroxyacyl-CoA ⇌ H+ + NADH + 3-Oxoacyl-CoA | cytosol | 1.1.1.35 | gp_WP_011278437_1 | -
rxn06216_c0: (3S)-3-Hydroxyacyl-CoA hydro-lyase | (S)-3-Hydroxyacyl-CoA ⇌ H2O + trans-2-Enoyl-CoA | cytosol | 4.2.1.74 | gp_WP_011278446_1 and gp_WP_011278437_1 | -
rxn06347_c0: (3R)-3-Hydroxyacyl-CoA hydro-lyase | (R)-3-Hydroxyacyl-CoA ⇌ H2O + cis-2,3-Dehydroacyl-CoA | cytosol | 4.2.1.17 | gp_WP_011278446_1 and gp_WP_011278437_1 | -
rxn06777_c0: (S)-3-Hydroxytetradecanoyl-CoA:NAD+ oxidoreductase | H+ + NADH + 3-Oxotetradecanoyl-CoA → NAD + (S)-3-Hydroxytetradecanoyl-CoA | cytosol | 1.1.1.35 | gp_WP_011278437_1 | -
rxn03241_c0: (S)-3-Hydroxytetradecanoyl-CoA hydro-lyase | (S)-3-Hydroxytetradecanoyl-CoA ⇌ H2O + (2E)-Tetradecenoyl-CoA | cytosol | 4.2.1.74 | gp_WP_011278446_1 and gp_WP_011278437_1 | -
rxn07679_c0: rxn07679 | 3-Hydroxy-OPC8-CoA ⇌ H2O + trans-2-Enoyl-OPC8-CoA | cytosol | 4.2.1.74 | gp_WP_011278446_1 and gp_WP_011278437_1 | -
rxn07680_c0: rxn07680 | NAD + 3-Hydroxy-OPC8-CoA ⇌ H+ + NADH + 3-Oxo-OPC8-CoA | cytosol | 1.1.1.35 | gp_WP_011278437_1 | -
rxn07683_c0: rxn07683 | 3-Hydroxy-OPC6-CoA ⇌ H2O + trans-2-Enoyl-OPC6-CoA | cytosol | 4.2.1.74 | gp_WP_011278446_1 and gp_WP_011278437_1 | -
rxn07684_c0: rxn07684 | NAD + 3-Hydroxy-OPC6-CoA ⇌ H+ + NADH + 3-Oxo-OPC6-CoA | cytosol | 1.1.1.35 | gp_WP_011278437_1 | -
rxn07687_c0: rxn07687 | 3-Hydroxy-OPC4-CoA ⇌ H2O + trans-2-Enoyl-OPC4-CoA | cytosol | 4.2.1.74 | gp_WP_011278446_1 and gp_WP_011278437_1 | -
rxn07688_c0: rxn07688 | NAD + 3-Hydroxy-OPC4-CoA ⇌ H+ + NADH + 3-Oxo-OPC4-CoA | cytosol | 1.1.1.35 | gp_WP_011278437_1 | -
rxn07882_c0: 3-hydroxy-5-methylhex-4-enoyl-CoA hydro-lyase | H2O + (2E)-5-Methylhexa-2,4-dienoyl-CoA ⇌ 3-Hydroxy-5-methylhex-4-enoyl-CoA | cytosol | 4.2.1.17 | gp_WP_011278446_1 and gp_WP_011278437_1 | -
rxn07883_c0: 3-hydroxy-5-methylhex-4-enoyl-CoA:NAD+ oxidoreductase | NAD + 3-Hydroxy-5-methylhex-4-enoyl-CoA ⇌ H+ + NADH + 5-Methyl-3-oxo-4-hexenoyl-CoA | cytosol | 1.1.1.35 | gp_WP_011278437_1 | -
rxn08413_c0: 3-hydroxyacyl-CoA dehydratase (3-hydroxyoctadecanoyl-CoA) | (S)-3-Hydroxyoctadecanoyl-CoA ⇌ H2O + (2E)-Octadecenoyl-CoA | cytosol | 4.2.1.17 | gp_WP_011278446_1 and gp_WP_011278437_1 | -
rxn08700_c0: 3-hydroxyacyl-CoA dehydrogenase (3-oxooctadecanoyl-CoA) | NAD + (S)-3-Hydroxyoctadecanoyl-CoA → H+ + NADH + 3-Oxostearoyl-CoA | cytosol | 1.1.1.35 | gp_WP_011278437_1 | -
rxn11152_c0: Enoyl-CoA hydratase | H+ + H2O + Methacrylyl-CoA ⇌ 3-Hydroxyisobutyryl-CoA | cytosol | 4.2.1.17 | gp_WP_011278446_1 and gp_WP_011278437_1 | -
rxn15510_c0: 3-Hydroxy-2-methylpropanoate:NAD+ oxidoreductase | NAD + (2R)-3-hydroxy-2-methylpropanoate ⇌ H+ + NADH + (2S)-2-methyl-3-oxopropanoate | cytosol | 1.1.1.35 | gp_WP_011278437_1 | -

Genes: gp_WP_011278437_1, gp_WP_011278446_1